Alanine and aspartate metabolism in Acinetobacter baumannii OIFC111
Subsystem of AGORA2 Acinetobacter baumannii OIFC111, a genome-scale metabolic model of Acinetobacter baumannii OIFC111, version 2.01. It holds 10 reactions and 19 genes.

- L-alanine <-> D-alanine in the cytosol. Alanine Racemase (EC 5.1.1.1), encoded by 903935.3.2260.peg or 903935.3.2818.peg.
- 2 D-alanine + ATP -> ADP + D-Alanyl-D-alanine + H+ + phosphate in the cytosol. D-alanine--D-alanine ligase (EC 6.3.2.4), no gene assigned.
- D-alanine + FAD + H2O -> FADH2 + Ammonium + Pyruvate in the cytosol. D-Amino acid dehydrogenase (EC 1.4.99.1), encoded by ACIN5111_RS15770 or ACIN5111_RS05940.
- 2-methyl-3-oxopropanoate + L-alanine <-> (S)-3-aminoisobutyric acid + Pyruvate in the cytosol. ala-L[c]:3-oxopropanoate aminotransferase (EC 2.6.1.18), encoded by ACIN5111_RS05015.
- N(omega)-(L-Arginino)succinate <-> L-arginine + Fumarate in the cytosol. Argininosuccinate Lyase (EC 4.3.2.1), encoded by 903935.3.1148_25.peg or 903935.3.3709_26.peg.
- L-aspartate + ATP + L-citrulline -> AMP + N(omega)-(L-Arginino)succinate + H+ + Diphosphate in the cytosol. Argininosuccinate Synthase (EC 6.3.4.5), encoded by 903935.3.939_23.peg.
- L-aspartate + ATP + L-glutamine + H2O -> AMP + L-asparagine + L-glutamate + H+ + Diphosphate in the cytosol. Asparagine Synthase (Glutamine-Hydrolysing) (EC 6.3.5.4), encoded by ACIN5111_RS17410.
- L-asparagine + H2O -> L-aspartate + Ammonium in the cytosol. L-Asparagine Amidohydrolase / Cyanoamino Acid Metabolism / Nitrogen Metabolism Ec:3.5.1.1 Ec:3.5.1.38, encoded by 903935.3.1989_15.peg or 903935.3.729_15.peg.
- L-aspartate -> Fumarate + Ammonium in the cytosol. L-aspartase (EC 4.3.1.1), encoded by ACIN5111_RS13145.
- 2-Oxoglutarate + L-aspartate <-> L-glutamate + Oxaloacetate in the cytosol. Aspartate Transaminase (EC 2.6.1.1), encoded by 903935.3.148.peg or 903935.3.2495.peg or 903935.3.2511.peg or 903935.3.283.peg or 903935.3.3164.peg or 903935.3.3228.peg or 903935.3.3637.peg.